Streptomycin biosynthesis in Kyrpidia tusciae DSM 2912
Subsystem of KBase model GCF_000092905.1, a genome-scale metabolic model of Kyrpidia tusciae DSM 2912. It holds 6 reactions and 7 genes.
The model file names no subsystems; reactions are grouped by the subsystem or pathway that their identifiers have in BiGG, VMH, KEGG or MetaCyc, so a group may be only a fragment of its pathway.

1. dTTP:alpha-D-glucose-1-phosphate thymidylyltransferase, EC 2.7.7.24
   Glucose-1-phosphate + TTP ⇌ PPi + dTDPglucose  (cytosol)
   Genes: BTUS_RS04360
   KEGG R02328

2. dTDPglucose 4,6-hydro-lyase, EC 4.2.1.46
   dTDPglucose → H2O + dTDP-4-oxo-6-deoxy-D-glucose  (cytosol)
   Genes: BTUS_RS04345 and BTUS_RS05950
   KEGG R06513

3. dTDP-4-dehydro-6-deoxy-D-glucose 3,5-epimerase, EC 5.1.3.13
   dTDP-4-oxo-6-deoxy-D-glucose ⇌ dTDP-4-oxo-L-rhamnose  (cytosol)
   Genes: BTUS_RS04355
   KEGG R06514

4. dTDP-6-deoxy-L-mannose:NADP+ 4-oxidoreductase, EC 1.1.1.133
   NADP + dTDP-rhamnose ⇌ NADPH + H+ + dTDP-4-oxo-L-rhamnose  (cytosol)
   Genes: BTUS_RS04350
   KEGG R02777

5. 1D-myo-Inositol 3-phosphate phosphohydrolase, EC 3.1.3.25
   H2O + Inositol 3-phosphate → Phosphate + L-Inositol  (cytosol)
   Genes: BTUS_RS05715
   KEGG R01187

6. ATP:D-glucose 6-phosphotransferase, EC 2.7.1.1, 2.7.1.2
   ATP + D-Glucose ⇌ ADP + H+ + D-glucose-6-phosphate  (cytosol)
   Genes: BTUS_RS12145
   KEGG R00299